One subsystem of LR_RA_Cellulose (itsamit/BovineGut), a genome-scale metabolic model of an organism or community that the file does not name: 40 reactions and 42 genes.
The model file names no subsystems; reactions are grouped by the subsystem or pathway that their identifiers have in BiGG, VMH, KEGG or MetaCyc, so a group may be only a fragment of its pathway.

- ATP + L-Aspartate <-> 4-Phospho-L-aspartate + ADP in the c0ra. ATP:L-aspartate 4-phosphotransferase (EC 2.7.2.4), encoded by fig|6666666.1104744.peg.3366 or fig|6666666.1104744.peg.2253.
- NADPH + H+ + 4-Phospho-L-aspartate -> NADP + Phosphate + L-Aspartate4-semialdehyde in the c0ra. L-Aspartate-4-semialdehyde:NADP+ oxidoreductase (phosphorylating) (EC 1.2.1.11), encoded by fig|6666666.1104744.peg.2404 or fig|6666666.1104744.peg.2404.
- L-Homoserine + NAD <-> L-Aspartate4-semialdehyde + NADH + H+ in the c0ra. L-Homoserine:NAD+ oxidoreductase (EC 1.1.1.3), encoded by fig|6666666.1104744.peg.3414 or fig|6666666.1104744.peg.3366 or fig|6666666.1104744.peg.3414 or fig|6666666.1104744.peg.3366.
- NADP + L-Homoserine <-> NADPH + H+ + L-Aspartate4-semialdehyde in the c0ra. L-Homoserine:NADP+ oxidoreductase (EC 1.1.1.3), encoded by fig|6666666.1104744.peg.3366 or fig|6666666.1104744.peg.3414 or fig|6666666.1104744.peg.3414 or fig|6666666.1104744.peg.3366.
- Glycerate + ATP <-> 3-Phosphoglycerate + ADP + H+ in the c0ra. ATP:(R)-glycerate 3-phosphotransferase (EC 2.7.1.31), encoded by fig|6666666.1104744.peg.797 or fig|6666666.1104744.peg.3453.
- NAD + 3-Phosphoglycerate <-> 3-Phosphonooxypyruvate + NADH + H+ in the c0ra. 3-Phospho-D-glycerate:NAD+ 2-oxidoreductase (EC 1.1.1.95), encoded by fig|6666666.1104744.peg.3312 or fig|6666666.1104744.peg.1113.
- 2-Oxoglutarate + phosphoserine <-> L-Glutamate + 3-Phosphonooxypyruvate in the c0ra. 3-Phosphoserine:2-oxoglutarate aminotransferase (EC 2.6.1.52), encoded by fig|6666666.1104744.peg.1111.
- ATP + L-Homoserine <-> O-Phospho-L-homoserine + ADP + H+ in the c0ra. ATP:L-homoserine O-phosphotransferase (EC 2.7.1.39), encoded by fig|6666666.1104744.peg.1937 or fig|6666666.1104744.peg.265.
- H2O + O-Phospho-L-homoserine -> Phosphate + L-Threonine in the c0ra. O phospho L homoserine phosphate lyase adding waterL threonine forming (EC 4.2.3.1, 4.2.99.2), encoded by fig|6666666.1104744.peg.4050.
- L-Threonine -> 2-Oxobutyrate + NH3 in the c0ra. L threonine ammonia lyase 2 oxobutanoate forming (EC 4.3.1.19), encoded by fig|6666666.1104744.peg.3281.
- L-Threonine <-> Glycine + Acetaldehyde in the c0ra. L-threonine acetaldehyde-lyase (glycine-forming) (EC 4.1.2.5), no gene assigned.
- H2O + Glycine + 5-10-Methylenetetrahydrofolate <-> Tetrahydrofolate + L-Serine in the c0ra. 5,10-Methylenetetrahydrofolate:glycine hydroxymethyltransferase (EC 2.1.2.1), encoded by fig|6666666.1104744.peg.2215.
- L-Serine + H+ + H2S <-> H2O + L-Cysteine in the c0ra. L serine hydro lyase adding hydrogen sulfide L cysteine forming (EC 4.2.1.22), encoded by fig|6666666.1104744.peg.2628.
- L-Serine + Indoleglycerol phosphate -> H2O + L-Tryptophan + Glyceraldehyde3-phosphate in the c0ra. L serine hydro lyase adding 1 C indol 3 ylglycerol 3 phosphate L tryptophan and glyceraldehyde 3 phosphate forming (EC 4.2.1.20), encoded by (fig|6666666.1104744.peg.1862) and (fig|6666666.1104744.peg.1863).
- L-Serine + Homocysteine <-> (2R)-2-azaniumyl-4-{[(2R)-2-azaniumyl-2-carboxylatoethyl]sulfanyl}butanoate in the c0ra. L-serine hydro-lyase (adding homocysteine; L-cystathionine-forming) (EC 4.2.1.22), no gene assigned.
- S-Aminomethyldihydrolipoylprotein + Tetrahydrofolate -> Dihydrolipolprotein + NH3 + 5-10-Methylenetetrahydrofolate in the c0ra. S aminomethyldihydrolipoylprotein 6S tetrahydrofolate aminomethyltransferase ammonia forming (EC 2.1.2.10), encoded by fig|6666666.1104744.peg.285.
- Glycine + L-Arginine <-> Glycocyamine + Ornithine in the c0ra. L-Arginine:glycine amidinotransferase (EC 2.1.4.1), encoded by fig|6666666.1104744.peg.1749.
- Glycine + Succinyl-CoA -> 5-Aminolevulinate + CO2 + CoA in the c0ra. Succinyl-CoA:glycine C-succinyl-transferase(decarboxylating) (EC 2.3.1.37), no gene assigned.
- phosphoserine + H2O -> Phosphate + L-Serine in the c0ra. O phospho L serine phosphohydrolase (EC 3.1.3.3), encoded by fig|6666666.1104744.peg.1937.
- Choline + NADP <-> Betaine aldehyde + NADPH + H+ in the c0ra. rxn12191 (EC 1.1.1.-, 1.1.1.1), encoded by fig|6666666.1104744.peg.3437 or fig|6666666.1104744.peg.3371 or fig|6666666.1104744.peg.3680.
- NAD + Choline <-> NADH + H+ + Betaine aldehyde in the c0ra. choline dehydrogenase (EC 1.1.1.1), encoded by fig|6666666.1104744.peg.3437 or fig|6666666.1104744.peg.3371 or fig|6666666.1104744.peg.3680.
- H2O + Cystathionine -> NH3 + L-Cysteine + 2-Oxobutyrate in the c0ra. L cystathionine cysteine lyase deaminating 2 oxobutanoate forming (EC 4.4.1.1), encoded by fig|6666666.1104744.peg.2629.
- ATP + L-Aspartate <-> 4-Phospho-L-aspartate + ADP in the c0lr. ATP:L-aspartate 4-phosphotransferase (EC 2.7.2.4), encoded by fig|6666666.1104740.peg.37 or fig|6666666.1104740.peg.297.
- NADPH + H+ + 4-Phospho-L-aspartate -> NADP + Phosphate + L-Aspartate4-semialdehyde in the c0lr. L-Aspartate-4-semialdehyde:NADP+ oxidoreductase (phosphorylating) (EC 1.2.1.11), encoded by fig|6666666.1104740.peg.1033 or fig|6666666.1104740.peg.1033.
- L-Homoserine + NAD <-> L-Aspartate4-semialdehyde + NADH + H+ in the c0lr. L-Homoserine:NAD+ oxidoreductase (EC 1.1.1.3), encoded by fig|6666666.1104740.peg.1367 or fig|6666666.1104740.peg.1367.
- NADP + L-Homoserine <-> NADPH + H+ + L-Aspartate4-semialdehyde in the c0lr. L-Homoserine:NADP+ oxidoreductase (EC 1.1.1.3), encoded by fig|6666666.1104740.peg.1367 or fig|6666666.1104740.peg.1367.
- Glycerate + ATP <-> 3-Phosphoglycerate + ADP + H+ in the c0lr. ATP:(R)-glycerate 3-phosphotransferase (EC 2.7.1.31), encoded by fig|6666666.1104740.peg.1442 or fig|6666666.1104740.peg.718 or fig|6666666.1104740.peg.2130 or fig|6666666.1104740.peg.552.
- NAD + 3-Phosphoglycerate <-> 3-Phosphonooxypyruvate + NADH + H+ in the c0lr. 3-Phospho-D-glycerate:NAD+ 2-oxidoreductase (EC 1.1.1.95), encoded by fig|6666666.1104740.peg.1794 or fig|6666666.1104740.peg.153.
- phosphoserine + 2-Oxoglutarate <-> L-Glutamate + 3-Phosphonooxypyruvate in the c0lr. 3-Phosphoserine:2-oxoglutarate aminotransferase (EC 2.6.1.52), encoded by fig|6666666.1104740.peg.154.
- ATP + L-Homoserine <-> O-Phospho-L-homoserine + ADP + H+ in the c0lr. ATP:L-homoserine O-phosphotransferase (EC 2.7.1.39), encoded by fig|6666666.1104740.peg.1368.
- H2O + O-Phospho-L-homoserine -> Phosphate + L-Threonine in the c0lr. O phospho L homoserine phosphate lyase adding waterL threonine forming (EC 4.2.3.1, 4.2.99.2), encoded by fig|6666666.1104740.peg.1366.
- L-Threonine <-> Glycine + Acetaldehyde in the c0lr. L-threonine acetaldehyde-lyase (glycine-forming) (EC 4.1.2.5), no gene assigned.
- Glycine + H+ + Succinyl-CoA -> CoA + CO2 + 5-Aminolevulinate in the c0lr. Succinyl-CoA:glycine C-succinyl-transferase(decarboxylating) (EC 2.3.1.37), no gene assigned.
- H2O + Glycine + 5-10-Methylenetetrahydrofolate <-> L-Serine + Tetrahydrofolate in the c0lr. 5,10-Methylenetetrahydrofolate:glycine hydroxymethyltransferase (EC 2.1.2.1), no gene assigned.
- L-Serine -> NH3 + Pyruvate in the c0lr. L-serine ammonia-lyase (EC 4.2.1.13, 4.3.1.17, 4.3.1.19), encoded by (fig|6666666.1104740.peg.2065) and (fig|6666666.1104740.peg.2066).
- L-Serine + Indoleglycerol phosphate <-> H2O + L-Tryptophan + Glyceraldehyde3-phosphate in the c0lr. L-serine hydro-lyase [adding 1-C-(indol-3-yl)glycerol 3-phosphate; L-tryptophan and glyceraldehyde-3-phosphate-forming] (EC 4.2.1.20), no gene assigned.
- S-Aminomethyldihydrolipoylprotein + Tetrahydrofolate -> Dihydrolipolprotein + NH3 + 5-10-Methylenetetrahydrofolate in the c0lr. S aminomethyldihydrolipoylprotein 6S tetrahydrofolate aminomethyltransferase ammonia forming (EC 2.1.2.10), encoded by fig|6666666.1104740.peg.1015.
- NADP + Choline <-> Betaine aldehyde + NADPH + H+ in the c0lr. rxn12191 (EC 1.1.1.-, 1.1.1.1), encoded by fig|6666666.1104740.peg.1872 or fig|6666666.1104740.peg.721 or fig|6666666.1104740.peg.1532.
- NAD + Choline <-> NADH + H+ + Betaine aldehyde in the c0lr. choline dehydrogenase (EC 1.1.1.1), encoded by fig|6666666.1104740.peg.1532 or fig|6666666.1104740.peg.1872 or fig|6666666.1104740.peg.721.
- Cystathionine + H2O <-> NH3 + L-Cysteine + 2-Oxobutyrate in the c0lr. L-cystathionine cysteine-lyase (deaminating; 2-oxobutanoate-forming) (EC 4.4.1.1), no gene assigned.

Subsystem: Glycine, serine and threonine metabolism